Silicibacter pomeroyi DSS-3 SEED model (ModelSEED/ProjectNotebooks): Pyrimidine utilization
Organism: Ruegeria pomeroyi
6 reactions and 3 genes.

1. 5,6-Dihydrouracil amidohydrolase, EC 3.5.2.2
   H2O + Hydrouracil → H+ + 3-Ureidopropanoate  (cytosol)
   Genes: peg.2189

2. N-Carbamoyl-beta-alanine amidohydrolase, EC 3.5.1.6
   H2O + 2 H+ + 3-Ureidopropanoate → CO2 + NH3 + beta-Alanine  (cytosol)
   Genes: peg.2187

3. 5,6-Dihydrouracil:NADP+ oxidoreductase, EC 1.3.1.2
   NADP + Hydrouracil ⇌ NADPH + H+ + Uracil  (cytosol)
   Genes: peg.2183

4. 5,6-Dihydrothymine:NADP+ oxidoreductase, EC 1.3.1.2
   NADP + Dihydrothymine ⇌ NADPH + H+ + Thymine  (cytosol)
   Genes: peg.2183

5. 5,6-Dihydrothymine amidohydrolase, EC 3.5.2.2
   H2O + Dihydrothymine ⇌ H+ + 3-Ureidoisobutyrate  (cytosol)
   Genes: peg.2189

6. 3-Ureidoisobutyrate amidohydrolase, EC 3.5.1.6
   H2O + 2 H+ + 3-Ureidoisobutyrate → CO2 + NH3 + 3-Aminoisobutanoate  (cytosol)
   Genes: peg.2187